BiGGr 1038927_40: Anaplerotic Reactions
Organism: Escherichia coli O104:H4 (genome 1038927.40)
7 reactions and 9 genes.
The model file names no subsystems; reactions are grouped by the subsystem or pathway that their identifiers have in BiGG, VMH, KEGG or MetaCyc, so a group may be only a fragment of its pathway.

reaction | equation | compartment | EC | gene rule | PMID
Isocitrate lyase | isocitrate(3-) => glyoxylate + succinate(2-) | cytosol | 4.1.3.1 | IBJIGOLK_03398 | -
malate synthase | acetyl-CoA(4-) + glyoxylate + water => coenzyme A(4-) + hydron + (S)-malate(2-) | cytosol | 2.3.3.9 | IBJIGOLK_03397 or IBJIGOLK_02258 | -
malic enzyme (NAD) | (S)-malate(2-) + NAD(1-) => carbon dioxide + NADH(2-) + pyruvate | cytosol | 1.1.1.38, 1.1.1.39 | IBJIGOLK_00456 | -
malic enzyme (NADP) | (S)-malate(2-) + NADP(3-) => carbon dioxide + NADPH(4-) + pyruvate | cytosol | 1.1.1.40 | IBJIGOLK_01643 | -
inorganic triphosphatase | water + triphosphate(4-) => hydron + hydrogenphosphate + diphosphate(3-) | cytosol | 3.6.1.25 | IBJIGOLK_01687 or IBJIGOLK_01914 | -
phosphoenolpyruvate carboxykinase | ATP(4-) + oxaloacetate(2-) => ADP(3-) + carbon dioxide + phosphonatoenolpyruvate | cytosol | 4.1.1.49 | IBJIGOLK_02669 | -
phosphoenolpyruvate carboxylase | carbon dioxide + water + phosphonatoenolpyruvate => hydron + oxaloacetate(2-) + hydrogenphosphate | cytosol | 4.1.1.31 | IBJIGOLK_03337 | -